Cardiolipin Biosynthesis CL(a-13:0/i-24:0/a-25:0/18:2(9Z,11Z)) (SMP0048889, PW049797)

Organism: Homo sapiens
Category: Disease

Summary
Cardiolipin (CL) is an important component of the inner mitochondrial membrane where it constitutes about 20% of the total lipid composition. It is essential for the optimal function of numerous enzymes that are involved in mitochondrial energy metabolism. (Wikipedia) Cardiolipin biosynthesis occurs mainly in the mitochondria, but there also exists an alternative synthesis route for CDP-diacylglycerol that takes place in the endoplasmic reticulum. This second route may supplement this pathway. All membrane-localized enzymes are coloured dark green in the image. First, dihydroxyacetone phosphate (or glycerone phosphate) from glycolysis is used by the cytosolic enzyme glycerol-3-phosphate dehydrogenase [NAD(+)] to synthesize sn-glycerol 3-phosphate. Second, the mitochondrial outer membrane enzyme glycerol-3-phosphate acyltransferase esterifies an acyl-group to the sn-1 position of sn-glycerol 3-phosphate to form 1-acyl-sn-glycerol 3-phosphate (lysophosphatidic acid or LPA). Third, the enzyme 1-acyl-sn-glycerol-3-phosphate acyltransferase converts LPA into phosphatidic acid (PA or 1,2-diacyl-sn-glycerol 3-phosphate) by esterifying an acyl-group to the sn-2 position of the glycerol backbone. PA is then transferred to the inner mitochondrial membrane to continue cardiolipin synthesis. Fourth, magnesium-dependent phosphatidate cytidylyltransferase catalyzes the conversion of PA into CDP-diacylglycerol. Fifth, CDP-diacylglycerol--glycerol-3-phosphate 3-phosphatidyltransferase synthesizes phosphatidylglycerophosphate (PGP). Sixth, phosphatidylglycerophosphatase and protein-tyrosine phosphatase dephosphorylates PGP to form phosphatidylglycerol (PG). Last, cardiolipin synthase catalyzes the synthesis of cardiolipin by transferring a phosphatidyl group from a second CDP-diacylglycerol to PG. It requires a divalent metal cation cofactor. Newly synthesized cardiolipins undergo remodeling, a process carried out by the enzyme tafazzin. A mutated tafazzin gene disrupts this post-synthetic remodeling and causes Barth syndrome (BTHS), an X-linked human disease (PMID: 16973164). BTHS patients seem to lack acyl specificity and consequently, many potential cardiolipin species can exist (PMID: 16226238).

Steps
1. NADH + Dihydroxyacetone phosphate + Hydrogen Ion => NAD + Glycerol 3-phosphate; catalysed by Glycerol-3-phosphate dehydrogenase [NAD(+)], cytoplasmic (GPD1)
2. Anteisotridecanoyl-CoA + Glycerol 3-phosphate => Coenzyme A + LPA(a-13:0/0:0); catalysed by Glycerol-3-phosphate acyltransferase 1, mitochondrial (GPAM)
3. Isotetracosanoyl-CoA + LPA(a-13:0/0:0) => Coenzyme A + PA(a-13:0/i-24:0); catalysed by 1-acyl-sn-glycerol-3-phosphate acyltransferase epsilon (AGPAT5)
4. PA(a-13:0/i-24:0) + Cytidine triphosphate => CDP-DG(a-13:0/i-24:0) + Pyrophosphate; catalysed by Phosphatidate cytidylyltransferase 2 (CDS2); EC 2.7.7.41
5. CDP-DG(a-13:0/i-24:0) + Glycerol 3-phosphate => Cytidine monophosphate + PGP(a-13:0/i-24:0); catalysed by CDP-diacylglycerol--glycerol-3-phosphate 3-phosphatidyltransferase, mitochondrial (PGS1); EC 2.7.8.5
6. Water + PGP(a-13:0/i-24:0) => PG(a-13:0/i-24:0) + Phosphate; catalysed by Phosphatidylglycerophosphatase and protein-tyrosine phosphatase 1 (PTPMT1)
7. CDP-DG(a-25:0/18:2(9Z,11Z)) + PG(a-13:0/i-24:0) => Cytidine monophosphate + CL(a-13:0/i-24:0/a-25:0/18:2(9Z,11Z)); catalysed by Cardiolipin synthase (CRLS1)

Linked pathways
Glycolysis via Dihydroxyacetone phosphate

Proteins
Phosphatidate cytidylyltransferase 2 (CDS2, O95674); Cardiolipin synthase (CRLS1, Q9UJA2); CDP-diacylglycerol--glycerol-3-phosphate 3-phosphatidyltransferase, mitochondrial (PGS1, Q32NB8); Glycerol-3-phosphate acyltransferase 1, mitochondrial (GPAM, Q9HCL2); Glycerol-3-phosphate dehydrogenase [NAD(+)], cytoplasmic (GPD1, P21695); Phosphatidylglycerophosphatase and protein-tyrosine phosphatase 1 (PTPMT1, Q8WUK0); 1-acyl-sn-glycerol-3-phosphate acyltransferase epsilon (AGPAT5, Q9NUQ2)

Metabolites
Anteisotridecanoyl-CoA; CDP-DG(a-13:0/i-24:0); CDP-DG(a-25:0/18:2(9Z,11Z)); CL(a-13:0/i-24:0/a-25:0/18:2(9Z,11Z)); Coenzyme A; Cytidine monophosphate; Cytidine triphosphate; Dihydroxyacetone phosphate; Glycerol 3-phosphate; Hydrogen Ion; Isotetracosanoyl-CoA; LPA(a-13:0/0:0); NAD; NADH; PA(a-13:0/i-24:0); PG(a-13:0/i-24:0); PGP(a-13:0/i-24:0); Phosphate; Pyrophosphate; Water

References
PMID 16678169, PMID 21173190, PMID 22409430, PMID 18238778, PMID 16460752, PMID 24549054, PMID 7772607, PMID 14702039, PMID 17974005